KBase model GCF_000648515.1: Starch and sucrose metabolism
Organism: Citrobacter freundii CFNIH1
13 reactions and 13 genes.
The model file names no subsystems; reactions are grouped by the subsystem or pathway that their identifiers have in BiGG, VMH, KEGG or MetaCyc, so a group may be only a fragment of its pathway.

1. maltose glucohydrolase (rxn00022_c0), EC 3.2.1.20
   H2O + Maltose => 2 D-Glucose  (cytosol)
   Genes: (CFNIH1_RS14025 and CFNIH1_RS05915) or CFNIH1_RS11900

2. Amylomaltase (maltotetraose) (rxn08127_c0), EC 2.4.1.25, 2.4.1.8, 3.2.1.20
   Maltose + Maltotetraose <=> D-Glucose + Maltopentaose  (cytosol)
   Genes: CFNIH1_RS04685

3. alpha,alpha-Trehalose:orthophosphate beta-D-glucosyltransferase (rxn01966_c0), EC 2.4.1.64
   Phosphate + TRHL <=> D-Glucose + beta-D-Glucose 1-phosphate  (cytosol)
   Genes: CFNIH1_RS18385

4. Maltose:phosphate 1-beta-D-glucosyltransferase (rxn01132_c0), EC 2.4.1.8
   Phosphate + Maltose <=> D-Glucose + beta-D-Glucose 1-phosphate  (cytosol)
   Genes: CFNIH1_RS18385

5. Amylomaltase (maltopentaose) (rxn08128_c0), EC 2.4.1.25, 2.4.1.8, 3.2.1.20
   Maltose + Maltopentaose <=> D-Glucose + Maltohexaose  (cytosol)
   Genes: CFNIH1_RS04685

6. alpha,alpha-Trehalose-6-phosphate phosphoglucohydrolase (rxn00606_c0), EC 3.2.1.122, 3.2.1.93
   H2O + Trehalose 6-phosphate <=> D-Glucose + D-glucose-6-phosphate  (cytosol)
   Genes: CFNIH1_RS08845

7. Amylomaltase (maltotriose) (rxn08126_c0), EC 2.4.1.25, 2.4.1.8, 3.2.1.20
   Maltose + Amylotriose <=> D-Glucose + Maltotetraose  (cytosol)
   Genes: CFNIH1_RS04685

8. alpha,alpha-Trehalose glucohydrolase (rxn00007_c0), EC 3.2.1.28
   H2O + TRHL <=> 2 D-Glucose  (cytosol)
   Genes: CFNIH1_RS19405 or CFNIH1_RS05135

9. beta-D-Glucose 1-phosphate 1,6-phosphomutase (rxn01967_c0), EC 5.4.2.6
   beta-D-Glucose 1-phosphate <=> beta-D-Glucose 6-phosphate  (cytosol)
   Genes: CFNIH1_RS18380

10. ATP:alpha-D-glucose-1-phosphate adenylyltransferase (rxn00695_c0), EC 2.7.7.27
   ATP + Glucose-1-phosphate <=> PPi + ADPglucose  (cytosol)
   Genes: CFNIH1_RS04730

11. cellobiose glucohydrolase (rxn00020_c0), EC 3.2.1.21
   H2O + CELB => 2 beta-D-Glucose  (cytosol)
   Genes: CFNIH1_RS06305 or CFNIH1_RS21580

12. Trehalose-6-phosphate phosphohydrolase (rxn02004_c0), EC 3.1.3.12
   H2O + Trehalose 6-phosphate => Phosphate + TRHL  (cytosol)
   Genes: CFNIH1_RS20340

13. cellobiose glucohydrolase (rxn00222_c0), EC 3.2.1.21, 3.2.1.74
   H2O + CELB => 2 D-Glucose  (cytosol)
   Genes: CFNIH1_RS06305